A KEGG organism pathway
Organism: Lautropia mirabilis (Prokaryotes > Bacteria > Betaproteobacteria > Lautropia)
Derived from the reference map by orthology, which does not show that the pathway is active here.
Only part of this genome's gene assignments is listed here.

Reaction sequence 1
1. D-Fructose 6-phosphate => D-Glucosamine 6-phosphate. L-Glutamine + D-Fructose 6-phosphate <=> L-Glutamate + D-Glucosamine 6-phosphate (R00768, EC 2.6.1.16). Catalysed by glutamine---fructose-6-phosphate transaminase (isomerizing): glmS (NCTC12852_00346).
2. D-Glucosamine 6-phosphate => alpha-D-Glucosamine 1-phosphate. alpha-D-Glucosamine 1-phosphate <=> D-Glucosamine 6-phosphate (R02060, EC 5.4.2.10). Catalysed by phosphoglucosamine mutase: glmM (NCTC12852_01302).
3. alpha-D-Glucosamine 1-phosphate => N-Acetyl-alpha-D-glucosamine 1-phosphate. Acetyl-CoA + alpha-D-Glucosamine 1-phosphate <=> CoA + N-Acetyl-alpha-D-glucosamine 1-phosphate (R05332, EC 2.3.1.157). Catalysed by bifunctional UDP-N-acetylglucosamine pyrophosphorylase / glucosamine-1-phosphate N-acetyltransferase: glmU (NCTC12852_00345).
4. N-Acetyl-alpha-D-glucosamine 1-phosphate => UDP-N-acetyl-alpha-D-glucosamine. UTP + N-Acetyl-alpha-D-glucosamine 1-phosphate <=> Diphosphate + UDP-N-acetyl-alpha-D-glucosamine (R00416, EC 2.7.7.23). Catalysed by bifunctional UDP-N-acetylglucosamine pyrophosphorylase / glucosamine-1-phosphate N-acetyltransferase: glmU.
5. UDP-N-acetyl-alpha-D-glucosamine => UDP-N-acetyl-3-(1-carboxyvinyl)-D-glucosamine. Phosphoenolpyruvate + UDP-N-acetyl-alpha-D-glucosamine <=> UDP-N-acetyl-3-(1-carboxyvinyl)-D-glucosamine + Orthophosphate (R00660, EC 2.5.1.7). Catalysed by UDP-N-acetylglucosamine 1-carboxyvinyltransferase: murA (NCTC12852_00142).
6. UDP-N-acetyl-3-(1-carboxyvinyl)-D-glucosamine => UDP-N-acetylmuramate. UDP-N-acetylmuramate + NAD+ <=> UDP-N-acetyl-3-(1-carboxyvinyl)-D-glucosamine + NADH + H+ (R03191, EC 1.3.1.98). Catalysed by UDP-N-acetylmuramate dehydrogenase: murB (NCTC12852_01431). Alternatively: UDP-N-acetylmuramate + NADP+ <=> UDP-N-acetyl-3-(1-carboxyvinyl)-D-glucosamine + NADPH + H+ (R03192, EC 1.3.1.98). Catalysed by UDP-N-acetylmuramate dehydrogenase: murB.

Reaction sequence 2
1. UDP-N-acetyl-alpha-D-glucosamine => UDP-N-acetyl-2-amino-2-deoxy-D-glucuronate. UDP-N-acetyl-alpha-D-glucosamine + 2 NAD+ + H2O <=> UDP-N-acetyl-2-amino-2-deoxy-D-glucuronate + 2 NADH + 2 H+ (R00421, EC 1.1.1.136). Catalysed by UDP-N-acetyl-D-glucosamine/UDP-N-acetyl-D-galactosamine dehydrogenase: tuaD_1 (NCTC12852_00417).
2. UDP-N-acetyl-2-amino-2-deoxy-D-glucuronate => UDP-2-acetamido-2-deoxy-alpha-D-ribo-hex-3-uluronate. UDP-N-acetyl-2-amino-2-deoxy-D-glucuronate + NAD+ <=> UDP-2-acetamido-2-deoxy-alpha-D-ribo-hex-3-uluronate + NADH + H+ (R10140, EC 1.1.1.335). Catalysed by UDP-N-acetyl-2-amino-2-deoxyglucuronate dehydrogenase: afr_1 (NCTC12852_00294).
3. UDP-2-acetamido-2-deoxy-alpha-D-ribo-hex-3-uluronate => UDP-2-acetamido-3-amino-2,3-dideoxy-alpha-D-glucuronate. UDP-2-acetamido-2-deoxy-alpha-D-ribo-hex-3-uluronate + L-Glutamate <=> UDP-2-acetamido-3-amino-2,3-dideoxy-alpha-D-glucuronate + 2-Oxoglutarate (R10141, EC 2.6.1.98). Catalysed by UDP-2-acetamido-2-deoxy-ribo-hexuluronate aminotransferase: arnB_1 (NCTC12852_00302).
4. UDP-2-acetamido-3-amino-2,3-dideoxy-alpha-D-glucuronate => UDP-2,3-diacetamido-2,3-dideoxy-alpha-D-glucuronate. Acetyl-CoA + UDP-2-acetamido-3-amino-2,3-dideoxy-alpha-D-glucuronate <=> CoA + UDP-2,3-diacetamido-2,3-dideoxy-alpha-D-glucuronate (R10100, EC 2.3.1.201). Catalysed by UDP-2-acetamido-3-amino-2,3-dideoxy-glucuronate N-acetyltransferase: dapH (NCTC12852_00301).
5. UDP-2,3-diacetamido-2,3-dideoxy-alpha-D-glucuronate <=> UDP-2,3-diacetamido-2,3-dideoxy-alpha-D-mannuronate (R09600, EC 5.1.3.23). Catalysed by UDP-GlcNAc3NAcA epimerase: mnaA_2 (NCTC12852_00313).

Reaction sequence 3
1. D-Ribulose 5-phosphate => D-Arabinose 5-phosphate. D-Arabinose 5-phosphate <=> D-Ribulose 5-phosphate (R01530, EC 5.3.1.13). Catalysed by arabinose-5-phosphate isomerase: kdsD (NCTC12852_00152).
2. D-Arabinose 5-phosphate => 3-Deoxy-D-manno-octulosonate 8-phosphate. 3-Deoxy-D-manno-octulosonate 8-phosphate + Orthophosphate <=> Phosphoenolpyruvate + D-Arabinose 5-phosphate + H2O (R03254, EC 2.5.1.55). Catalysed by 2-dehydro-3-deoxyphosphooctonate aldolase (KDO 8-P synthase): kdsA (NCTC12852_01532).
3. 3-Deoxy-D-manno-octulosonate 8-phosphate => 3-Deoxy-D-manno-octulosonate. 3-Deoxy-D-manno-octulosonate 8-phosphate + H2O <=> 3-Deoxy-D-manno-octulosonate + Orthophosphate (R03350, EC 3.1.3.45). Catalysed by 3-deoxy-D-manno-octulosonate 8-phosphate phosphatase (KDO 8-P phosphatase): kdsC (NCTC12852_00153).
4. 3-Deoxy-D-manno-octulosonate => CMP-3-deoxy-D-manno-octulosonate. CTP + 3-Deoxy-D-manno-octulosonate <=> Diphosphate + CMP-3-deoxy-D-manno-octulosonate (R03351, EC 2.7.7.38). Catalysed by 3-deoxy-manno-octulosonate cytidylyltransferase (CMP-KDO synthetase): kdsB (NCTC12852_01395).

Reaction sequence 4
1. D-Glucose 1-phosphate => dTDP-glucose. dTTP + D-Glucose 1-phosphate <=> Diphosphate + dTDP-glucose (R02328, EC 2.7.7.24). Catalysed by glucose-1-phosphate thymidylyltransferase: galF (NCTC12852_02178), rmlA (NCTC12852_02538).
2. dTDP-glucose => dTDP-4-oxo-6-deoxy-D-glucose. dTDP-glucose <=> dTDP-4-oxo-6-deoxy-D-glucose + H2O (R06513, EC 4.2.1.46). Catalysed by dTDP-glucose 4,6-dehydratase: rfbB_2 (NCTC12852_02539).
3. dTDP-4-oxo-6-deoxy-D-glucose <=> dTDP-4-dehydro-beta-L-rhamnose (R06514, EC 5.1.3.13). Catalysed by dTDP-4-dehydrorhamnose 3,5-epimerase: rmlC (NCTC12852_02537).
4. dTDP-4-dehydro-beta-L-rhamnose => dTDP-L-rhamnose. dTDP-L-rhamnose + NADP+ <=> dTDP-4-dehydro-beta-L-rhamnose + NADPH + H+ (R02777, EC 1.1.1.133). Catalysed by dTDP-4-dehydrorhamnose reductase: rfbD (NCTC12852_02536).

Reaction sequence 5
1. UDP-N-acetyl-alpha-D-glucosamine => UDP-N-acetyl-2-amino-2-deoxy-D-glucuronate. Reaction R00421 (tuaD_1), as in step 1 of reaction sequence 2.
2. UDP-N-acetyl-2-amino-2-deoxy-D-glucuronate <=> UDP-N-acetyl-D-galactosaminuronic acid (R08706, EC 5.1.3.45). Catalysed by UDP-N-acetylglucosamine/UDP-N-acetyl-alpha-D-glucosaminouronate 4-epimerase: galE_1 (NCTC12852_00420).
3. From the substrate of step 1: UDP-N-acetyl-alpha-D-glucosamine <=> UDP-N-acetyl-D-galactosamine (R00418, EC 5.1.3.7). Catalysed by UDP-N-acetylglucosamine/UDP-N-acetyl-alpha-D-glucosaminouronate 4-epimerase: galE_1.
4. UDP-N-acetyl-D-galactosamine => UDP-N-acetyl-D-galactosaminuronic acid. UDP-N-acetyl-D-galactosamine + 2 NAD+ + H2O <=> UDP-N-acetyl-D-galactosaminuronic acid + 2 NADH + 2 H+ (R06894, EC 1.1.1.-). Catalysed by UDP-N-acetyl-D-glucosamine/UDP-N-acetyl-D-galactosamine dehydrogenase: tuaD_1.

Reaction sequence 6
1. alpha-D-Glucose => alpha-D-Glucose 6-phosphate. ATP + alpha-D-Glucose <=> ADP + alpha-D-Glucose 6-phosphate (R01786, EC 2.7.1.2). Catalysed by glucokinase: glk (NCTC12852_00589).
2. alpha-D-Glucose 6-phosphate => D-Glucose 1-phosphate. D-Glucose 1-phosphate <=> alpha-D-Glucose 6-phosphate (R00959, EC 5.4.2.2). Catalysed by phosphoglucomutase: pgm (NCTC12852_01769); phosphomannomutase / phosphoglucomutase: algC (NCTC12852_02533).
3. D-Glucose 1-phosphate => UDP-glucose. UTP + D-Glucose 1-phosphate <=> Diphosphate + UDP-glucose (R00289, EC 2.7.7.9). Catalysed by UTP--glucose-1-phosphate uridylyltransferase: gtaB (NCTC12852_01650).

Reaction sequence 7
1. D-Fructose 6-phosphate <=> D-Mannose 6-phosphate. D-Mannose 6-phosphate <=> D-Fructose 6-phosphate (R00772, EC 5.3.1.8). Catalysed by mannose-1-phosphate guanylyltransferase / mannose-6-phosphate isomerase: algA (NCTC12852_01188).
2. D-Mannose 6-phosphate <=> D-Mannose 1-phosphate (R01818, EC 5.4.2.8). Catalysed by phosphomannomutase / phosphoglucomutase: algC.
3. D-Mannose 1-phosphate => GDP-mannose. GTP + D-Mannose 1-phosphate <=> Diphosphate + GDP-mannose (R00885, EC 2.7.7.13). Catalysed by mannose-1-phosphate guanylyltransferase / mannose-6-phosphate isomerase: algA.

Reaction sequence 8
1. alpha-D-Galactose => alpha-D-Galactose 1-phosphate. ATP + alpha-D-Galactose <=> ADP + alpha-D-Galactose 1-phosphate (R01092, EC 2.7.1.6). Catalysed by galactokinase: galK (NCTC12852_02076).
2. alpha-D-Galactose 1-phosphate => UDP-alpha-D-galactose. UDP-glucose + alpha-D-Galactose 1-phosphate <=> D-Glucose 1-phosphate + UDP-alpha-D-galactose (R00955, EC 2.7.7.12). Catalysed by UDPglucose--hexose-1-phosphate uridylyltransferase: galT (NCTC12852_02075).

Reaction sequence 9 (genes listed for only part of it)
1. 1,6-Anhydro-N-acetyl-beta-muramate => N-Acetylmuramic acid 6-phosphate. ATP + 1,6-Anhydro-N-acetyl-beta-muramate + H2O <=> ADP + N-Acetylmuramic acid 6-phosphate (R12755, EC 2.7.1.170). Catalysed by anhydro-N-acetylmuramic acid kinase: anmK (NCTC12852_02583).
2. N-Acetylmuramic acid 6-phosphate => N-Acetylmuramate. N-Acetylmuramic acid 6-phosphate + H2O <=> N-Acetylmuramate + Orthophosphate (R11785, EC 3.1.3.105). Catalysed by N-acetyl-D-muramate 6-phosphate phosphatase: gph_2 (NCTC12852_01214).
3. N-Acetylmuramate => N-Acetylmuramic acid alpha-1-phosphate. N-Acetylmuramate + ATP <=> N-Acetylmuramic acid alpha-1-phosphate + ADP (R11024, EC 2.7.1.221). Catalysed by N-acetylmuramate 1-kinase: NCTC12852_02454.
4. N-Acetylmuramic acid alpha-1-phosphate => UDP-N-acetylmuramate. Reaction R11025.

Reaction sequence 10 (genes listed for only part of it)
1. UDP-glucose => UDP-glucuronate. UDP-glucose + H2O + 2 NAD+ <=> UDP-glucuronate + 2 NADH + 2 H+ (R00286, EC 1.1.1.22). Catalysed by UDPglucose 6-dehydrogenase: tuaD_2 (NCTC12852_00610), tuaD_3 (NCTC12852_01087).
2. UDP-glucuronate => UDP-D-xylose. UDP-glucuronate <=> UDP-D-xylose + CO2 (R01384, EC 4.1.1.35). Catalysed by UDP-glucuronate decarboxylase: rfbB_1 (NCTC12852_00609).
3. UDP-D-xylose <=> UDP-L-arabinose. Reaction R01473.

Further reactions
- D-Glucose 1-phosphate => CDP-glucose. CTP + D-Glucose 1-phosphate <=> Diphosphate + CDP-glucose (R00956, EC 2.7.7.33). Catalysed by glucose-1-phosphate cytidylyltransferase: rfbF (NCTC12852_00255).
- CDP-4-dehydro-6-deoxy-D-glucose => CDP-4-dehydro-3,6-dideoxy-D-glucose. CDP-4-dehydro-3,6-dideoxy-D-glucose + NAD+ + H2O <=> CDP-4-dehydro-6-deoxy-D-glucose + NADH + H+ (R03391, EC 1.17.1.1). Catalysed by CDP-4-dehydro-6-deoxyglucose reductase, E3: ascD (NCTC12852_02220).
- CDP-4-dehydro-6-deoxy-D-glucose => CDP-4-dehydro-3,6-dideoxy-D-glucose. CDP-4-dehydro-3,6-dideoxy-D-glucose + NADP+ + H2O <=> CDP-4-dehydro-6-deoxy-D-glucose + NADPH + H+ (R03392, EC 1.17.1.1). Catalysed by CDP-4-dehydro-6-deoxyglucose reductase, E3: ascD.
- UDP-N-acetyl-alpha-D-glucosamine <=> UDP-N-acetyl-D-mannosamine (R00420, EC 5.1.3.14). Catalysed by UDP-N-acetylglucosamine 2-epimerase (non-hydrolysing): mnaA_1 (NCTC12852_00290).
- UDP-glucose <=> UDP-alpha-D-galactose (R00291, EC 5.1.3.2). Catalysed by UDP-glucose 4-epimerase: galE_2 (NCTC12852_01042), rffG (NCTC12852_02517).
- D-Glucose 1-phosphate => ADP-glucose. ATP + D-Glucose 1-phosphate <=> Diphosphate + ADP-glucose (R00948, EC 2.7.7.27). Catalysed by glucose-1-phosphate adenylyltransferase: glgC (NCTC12852_00694).
- alpha-D-Glucose 6-phosphate <=> D-Fructose 6-phosphate (R13199, EC 5.3.1.9). Catalysed by glucose-6-phosphate isomerase: pgi (NCTC12852_01252).
- N-Acetyl-D-glucosamine => N-Acetyl-alpha-D-glucosamine 1-phosphate. N-Acetyl-D-glucosamine + ATP <=> N-Acetyl-alpha-D-glucosamine 1-phosphate + ADP (R08968, EC 2.7.1.162, 2.7.1.-). Catalysed by N-acetylmuramate 1-kinase: NCTC12852_02454.
- D-Fructose => D-Fructose 6-phosphate. ATP + D-Fructose <=> ADP + D-Fructose 6-phosphate (R00760, EC 2.7.1.4). Catalysed by fructokinase: NCTC12852_02046.

This pathway is Biosynthesis of nucleotide sugars - Lautropia mirabilis.
KEGG pathway lmir01250
Class: Pathway map

Modules complete in this genome
- CMP-KDO biosynthesis, ribulose-5P => CMP-KDO (M00063)
- UDP-Glc biosynthesis, Glc => UDP-Glc (M00549)
- UDP-Gal biosynthesis, Gal => UDP-Gal (M00554)
- dTDP-L-Rha biosynthesis, Glc-1P => dTDP-L-Rha (M00793)
- UDP-GlcNAc biosynthesis, prokaryotes, Fru-6P => UDP-GlcNAc (M00909)
- UDP-MurNAc biosynthesis, Fru-6P => UDP-MurNAc (M00995)
- UDP-GalNAcA biosynthesis, UDP-GlcNAc => UDP-GalNAcA (M01036)
- UDP-ManNAc3NAcA biosynthesis, UDP-GlcNAc => UDP-ManNAc3NAcA (M01035)
- GDP-Man biosynthesis, Fru-6P => GDP-Man (M01000)
